Oscillatoria-nigro-viridis (paromita98/RECONSTRUCTION-OF-GENOME-SCALE-METABOLIC-MODEL): 4-hydroxyacetophenone degradation
Organism: an organism or community that the file does not name
4 reactions and 4 genes.

reaction | equation | compartment | EC | gene rule | PMID
4-Hydroxymuconic-semialdehyde:NAD+ oxidoreductase | H2O + NAD + 4-Hydroxymuconic semialdehyde => 2 H+ + NADH + Maleylacetate | cytosol | 1.2.1.61 | NC_019729_1_153372_151996 or NC_019729_1_3263747_3262245 or NC_019729_1_976462_977724 | -
3-oxoadipate:NAD+ oxidoreductase | H+ + NADH + Maleylacetate => NAD + 3-Oxoadipate | cytosol | 1.3.1.32 | NC_019729_1_153372_151996 or NC_019729_1_3263747_3262245 or NC_019729_1_976264_977718 | -
3-oxoadipate:NADP+ oxidoreductase | H+ + NADPH + Maleylacetate => NADP + 3-Oxoadipate | cytosol | 1.3.1.32 | NC_019729_1_153372_151996 or NC_019729_1_3263747_3262245 or NC_019729_1_976264_977718 | -
maleylacetate reductase | H+ + NADH + 5-Methylmaleylacetate => NAD + 2-Methyl-3-oxoadipate | cytosol | 1.3.1.32 | NC_019729_1_153372_151996 or NC_019729_1_3263747_3262245 or NC_019729_1_976264_977718 | -

Genes: NC_019729_1_153372_151996, NC_019729_1_3263747_3262245, NC_019729_1_976264_977718, NC_019729_1_976462_977724